# Nucleotide metabolism - Bacillus sp. CRB-7
KEGG pathway bcrb01232
Organism: Bacillus sp. CRB-7
The steps and any description are KEGG's general ones. This genome's genes are matched to them by orthology.
Only part of this genome's gene assignments is listed here.
Class: Pathway map

## Reactions
dTMP => dTDP. ATP + dTMP <=> ADP + dTDP (R02094, EC 2.7.4.9). Catalysed by dTMP kinase: tmk (K8M08_13490).
Xanthosine 5'-phosphate => GMP. ATP + Xanthosine 5'-phosphate + Ammonia <=> AMP + Diphosphate + GMP (R01230, EC 6.3.5.2). Catalysed by GMP synthase (glutamine-hydrolysing): guaA (K8M08_12110).
Xanthosine 5'-phosphate => GMP. ATP + Xanthosine 5'-phosphate + L-Glutamine + H2O <=> AMP + Diphosphate + GMP + L-Glutamate (R01231, EC 6.3.5.2). Catalysed by GMP synthase (glutamine-hydrolysing): guaA.
Hypoxanthine => IMP. IMP + Diphosphate <=> Hypoxanthine + 5-Phospho-alpha-D-ribose 1-diphosphate (R01132, EC 2.4.2.8). Catalysed by hypoxanthine phosphoribosyltransferase: hpt (K8M08_13310), hpt (K8M08_16890).
GMP => IMP. IMP + Ammonia + NADP+ <=> GMP + NADPH + H+ (R01134, EC 1.7.1.7). Catalysed by GMP reductase: guaC (K8M08_13855).
Guanine => GMP. GMP + Diphosphate <=> Guanine + 5-Phospho-alpha-D-ribose 1-diphosphate (R01229, EC 2.4.2.8). Catalysed by hypoxanthine phosphoribosyltransferase: hpt.
Uracil => UMP. UMP + Diphosphate <=> Uracil + 5-Phospho-alpha-D-ribose 1-diphosphate (R00966, EC 2.4.2.9). Catalysed by pyrimidine operon attenuation protein / uracil phosphoribosyltransferase: pyrR (K8M08_21570).
dUMP => dUDP. ATP + dUMP <=> ADP + dUDP (R02098, EC 2.7.4.9). Catalysed by dTMP kinase: tmk.
Xanthine => Xanthosine 5'-phosphate. Xanthosine 5'-phosphate + Diphosphate <=> Xanthine + 5-Phospho-alpha-D-ribose 1-diphosphate (R02142, EC 2.4.2.8). Catalysed by hypoxanthine phosphoribosyltransferase: hpt.
